Glutathione metabolism in Streptococcus pneumoniae TIGR4
Subsystem of 170187.11 (emmamglass/PATHGENN), a genome-scale metabolic model of Streptococcus pneumoniae TIGR4. It holds 7 reactions and 9 genes.
The model file names no subsystems; reactions are grouped by the subsystem or pathway that their identifiers have in BiGG, VMH, KEGG or MetaCyc, so a group may be only a fragment of its pathway.
Gene identifiers with a prefix, such as dat:HRM2_06250, appear to be sequence matches in KEGG and can belong to other species.

1. S-adenosylmethioninamine:cadaverine 3-aminopropyltransferase (rxn12049_c), EC 2.5.1.16
   Cadaverine + S-Adenosylmethioninamine <=> Aminopropylcadaverine + H+ + 5-Methylthioadenosine  (cytosol)
   Genes: dat:HRM2_06250 or spn:SP_0918

2. Cytosol Aminopeptidase (rxn31689_c), EC 3.4.11.1, 3.4.11.2, 3.4.11.23
   R-S-Cysteinylglycine + H2O <=> R-S-Alanine + Glycine  (cytosol)
   Genes: spn:SP_0797

3. L-cysteinylglycine dipeptidase (rxn32991_c), EC 3.4.11.1, 3.4.11.2, 3.4.11.23
   Cys-Gly + H2O <=> Glycine + L-Cysteine  (cytosol)
   Genes: spn:SP_0797

4. Gamma-Glutamylcysteine Synthetase (rxn27893_c), EC 6.3.2.2
   ATP + L-Glutamate + L-Cysteine => gamma-Glutamylcysteine + ADP + Phosphate + H+  (cytosol)
   Genes: sgy:Sgly_0924

5. GLUTATHIONE PEROXIDASE 6 (rxn33349_c), EC 1.11.1.9
   H2O2 + 2 GSH => 2 H2O + Oxidized glutathione  (cytosol)
   Genes: spn:SP_0313 or cjt:EG359_03770 or hyz:AXW84_14840

6. Glutathione Reductase (Nadph) (rxn32133_c), EC 1.6.4.2, 1.8.1.7
   NADPH + H+ + Oxidized glutathione <=> NADP + 2 GSH  (cytosol)
   Genes: llm:llmg_2331 or spn:SP_0784

7. Thiosulfate:thiol sulfurtransferase (rxn06060_c), EC 2.8.1.3
   2 GSH + H2S2O3 => H+ + Sulfite + Oxidized glutathione + H2S  (cytosol)